# Cardiolipin Biosynthesis CL(a-13:0/i-24:0/i-15:0/18:2(9Z,11Z)) (SMP0048961, PW049869)

Organism: Homo sapiens
Category: Disease

## Summary
Cardiolipin (CL) is an important component of the inner mitochondrial membrane where it constitutes about 20% of the total lipid composition. It is essential for the optimal function of numerous enzymes that are involved in mitochondrial energy metabolism. (Wikipedia) Cardiolipin biosynthesis occurs mainly in the mitochondria, but there also exists an alternative synthesis route for CDP-diacylglycerol that takes place in the endoplasmic reticulum. This second route may supplement this pathway. All membrane-localized enzymes are coloured dark green in the image. First, dihydroxyacetone phosphate (or glycerone phosphate) from glycolysis is used by the cytosolic enzyme glycerol-3-phosphate dehydrogenase [NAD(+)] to synthesize sn-glycerol 3-phosphate. Second, the mitochondrial outer membrane enzyme glycerol-3-phosphate acyltransferase esterifies an acyl-group to the sn-1 position of sn-glycerol 3-phosphate to form 1-acyl-sn-glycerol 3-phosphate (lysophosphatidic acid or LPA). Third, the enzyme 1-acyl-sn-glycerol-3-phosphate acyltransferase converts LPA into phosphatidic acid (PA or 1,2-diacyl-sn-glycerol 3-phosphate) by esterifying an acyl-group to the sn-2 position of the glycerol backbone. PA is then transferred to the inner mitochondrial membrane to continue cardiolipin synthesis. Fourth, magnesium-dependent phosphatidate cytidylyltransferase catalyzes the conversion of PA into CDP-diacylglycerol. Fifth, CDP-diacylglycerol--glycerol-3-phosphate 3-phosphatidyltransferase synthesizes phosphatidylglycerophosphate (PGP). Sixth, phosphatidylglycerophosphatase and protein-tyrosine phosphatase dephosphorylates PGP to form phosphatidylglycerol (PG). Last, cardiolipin synthase catalyzes the synthesis of cardiolipin by transferring a phosphatidyl group from a second CDP-diacylglycerol to PG. It requires a divalent metal cation cofactor. Newly synthesized cardiolipins undergo remodeling, a process carried out by the enzyme tafazzin. A mutated tafazzin gene disrupts this post-synthetic remodeling and causes Barth syndrome (BTHS), an X-linked human disease (PMID: 16973164). BTHS patients seem to lack acyl specificity and consequently, many potential cardiolipin species can exist (PMID: 16226238).

## Reactions
1. NADH + Dihydroxyacetone phosphate + Hydrogen Ion => NAD + Glycerol 3-phosphate; catalyst: Glycerol-3-phosphate dehydrogenase [NAD(+)], cytoplasmic (GPD1)
2. Anteisotridecanoyl-CoA + Glycerol 3-phosphate => Coenzyme A + LPA(a-13:0/0:0); catalyst: Glycerol-3-phosphate acyltransferase 1, mitochondrial (GPAM)
3. Isotetracosanoyl-CoA + LPA(a-13:0/0:0) => Coenzyme A + PA(a-13:0/i-24:0); catalyst: 1-acyl-sn-glycerol-3-phosphate acyltransferase epsilon (AGPAT5)
4. PA(a-13:0/i-24:0) + Cytidine triphosphate => CDP-DG(a-13:0/i-24:0) + Pyrophosphate; catalyst: Phosphatidate cytidylyltransferase 2 (CDS2); EC 2.7.7.41
5. CDP-DG(a-13:0/i-24:0) + Glycerol 3-phosphate => Cytidine monophosphate + PGP(a-13:0/i-24:0); catalyst: CDP-diacylglycerol--glycerol-3-phosphate 3-phosphatidyltransferase, mitochondrial (PGS1); EC 2.7.8.5
6. Water + PGP(a-13:0/i-24:0) => PG(a-13:0/i-24:0) + Phosphate; catalyst: Phosphatidylglycerophosphatase and protein-tyrosine phosphatase 1 (PTPMT1)
7. CDP-DG(i-15:0/18:2(9Z,11Z)) + PG(a-13:0/i-24:0) => Cytidine monophosphate + CL(a-13:0/i-24:0/i-15:0/18:2(9Z,11Z)); catalyst: Cardiolipin synthase (CRLS1)

## Linked pathways
Glycolysis via Dihydroxyacetone phosphate

## Proteins
Phosphatidate cytidylyltransferase 2 (CDS2, O95674); Cardiolipin synthase (CRLS1, Q9UJA2); CDP-diacylglycerol--glycerol-3-phosphate 3-phosphatidyltransferase, mitochondrial (PGS1, Q32NB8); Glycerol-3-phosphate acyltransferase 1, mitochondrial (GPAM, Q9HCL2); Glycerol-3-phosphate dehydrogenase [NAD(+)], cytoplasmic (GPD1, P21695); Phosphatidylglycerophosphatase and protein-tyrosine phosphatase 1 (PTPMT1, Q8WUK0); 1-acyl-sn-glycerol-3-phosphate acyltransferase epsilon (AGPAT5, Q9NUQ2)

## Metabolites
Anteisotridecanoyl-CoA; CDP-DG(a-13:0/i-24:0); CDP-DG(i-15:0/18:2(9Z,11Z)); CL(a-13:0/i-24:0/i-15:0/18:2(9Z,11Z)); Coenzyme A; Cytidine monophosphate; Cytidine triphosphate; Dihydroxyacetone phosphate; Glycerol 3-phosphate; Hydrogen Ion; Isotetracosanoyl-CoA; LPA(a-13:0/0:0); NAD; NADH; PA(a-13:0/i-24:0); PG(a-13:0/i-24:0); PGP(a-13:0/i-24:0); Phosphate; Pyrophosphate; Water

## References
PMID 16678169, PMID 21173190, PMID 22409430, PMID 18238778, PMID 16460752, PMID 24549054, PMID 7772607, PMID 14702039, PMID 17974005